BC03LN_64 (blhansen/GEM_method_review): Starch and sucrose metabolism
Organism: an organism or community that the file does not name
8 reactions and 8 genes.
The model file names no subsystems; reactions are grouped by the subsystem or pathway that their identifiers have in BiGG, VMH, KEGG or MetaCyc, so a group may be only a fragment of its pathway.

1. alpha-amylase, extracellular (strch1 -> strch2) (AMY1e)
   8 H2O + starch, structure 1 (1,6-{7[1,4-Glc], 4[1,4-Glc]}) => 8 D-glucopyranose + starch, structure 2 (1,6-{2[1,4-Glc], [1,4-Glc]})  (extracellular space)
   Genes: HGNC:478 or HGNC:476 or HGNC:474 or HGNC:475 or HGNC:474 or HGNC:477

2. RE0915 (RE0915E)
   H2O + maltotetraose <=> D-glucopyranose + alpha-maltotriose  (extracellular space)
   Genes: HGNC:30502 or HGNC:474 or HGNC:475 or HGNC:476 or HGNC:477 or HGNC:478

3. RE0926 (RE0926E), EC 3.2.1.20, 3.2.1.74
   H2O + alpha-maltopentaose <=> D-glucopyranose + maltotetraose  (extracellular space)
   Genes: HGNC:30502 or HGNC:474 or HGNC:475 or HGNC:476 or HGNC:477 or HGNC:478

4. RE0935 (RE0935E), EC 3.2.1.20
   H2O + alpha-maltohexaose <=> D-glucopyranose + alpha-maltopentaose  (extracellular space)
   Genes: HGNC:30502 or HGNC:474 or HGNC:475 or HGNC:476 or HGNC:477 or HGNC:478

5. RE0944 (RE0944E), EC 3.2.1.20
   H2O + maltoheptaose <=> D-glucopyranose + alpha-maltohexaose  (extracellular space)
   Genes: HGNC:30502 or HGNC:474 or HGNC:475 or HGNC:476 or HGNC:477 or HGNC:478

6. oligo-1,6-glucosidase (strch2 ->strch3), extracellular (O16G2e)
   H2O + starch, structure 2 (1,6-{2[1,4-Glc], [1,4-Glc]}) => D-glucopyranose + maltose  (extracellular space)
   Genes: HGNC:10856

7. alpha-glucosidase, extracellular (MALTe), EC 3.2.1.20
   H2O + maltose => 2 D-glucopyranose  (extracellular space)
   Genes: HGNC:7043

8. alpha-amylase, extracellular (glygn2 -> glygn4) (AMY2e)
   glycogen, structure 2 (glycogenin-1,6-{7[1,4-Glc], 4[1,4-Glc]}) + 8 H2O => 8 D-glucopyranose + glycogen, structure 4 (glycogenin-1,6-{2[1,4-Glc], [1,4-Glc]})  (extracellular space)
   Genes: HGNC:478 or HGNC:476 or HGNC:474 or HGNC:475 or HGNC:474 or HGNC:477